One subsystem of GCA_000012845.1 (dienerlab/2026_strain_course), a genome-scale metabolic model of an organism or community that the file does not name: 7 reactions and 1 gene.

- Fumarate + Menaquinol 8 => Succinate + Menaquinone 8 in the cytosol. fumarate reductase (EC 1.3.5.1), encoded by CP000140_1_3053.
- Succinate + Ubiquinone-8 => Fumarate + Ubiquinol-8 in the cytosol. fumarate reductase complex (i.e. FRD, involved in anaerobic respiration, repressed in aerobic respiration) (EC 1.3.5.1), encoded by CP000140_1_3053.
- Fumarate + 2-Demethylmenaquinol 8 => Succinate + 2-Demethylmenaquinone 8 in the cytosol. fumarate reductase (EC 1.3.5.1), encoded by CP000140_1_3053.
- Succinate + Ubiquinone-6 => Fumarate + Ubiquinol-6 in the cytosol. Succinic dehydrogenase (EC 1.3.5.1), encoded by CP000140_1_3053.
- Fumarate + Menaquinol6 => Succinate + Menaquinone6 in the cytosol. fumarate reductase (EC 1.3.5.1), encoded by CP000140_1_3053.
- Fumarate [cytosol] + mql7 [extracellular space] <=> Succinate [cytosol] + Menaquinone 7 [extracellular space]. succinate dehydrogenase (menaquinol 7:0 proton) (EC 1.3.5.1), encoded by CP000140_1_3053.
- Fumarate [cytosol] + methymenaquinol 7 [extracellular space] => Succinate [cytosol] + methylmenaquinone 7 [extracellular space]. succinate dehydrogenase (methylmenaquinol 7: 0proton) (EC 1.3.5.1), encoded by CP000140_1_3053.

Subsystem: succinate to chytochrome c oxidase via cytochrome c6